One subsystem of AGORA2 Escherichia coli P0304777 11, a genome-scale metabolic model of Escherichia coli P0304777 11, version 2.01: 30 reactions and 21 genes.

reaction | equation | compartment | EC | gene rule | PMID
3-deoxy-D-manno-octulosonic-acid 8-phosphate synthease, reversible | D-Arabinose 5-phosphate + H2O + Phosphoenolpyruvate ⇌ 3-Deoxy-D-manno-octulosonate 8-phosphate + phosphate | cytosol | 2.5.1.55 | ECP030477711_RS08355 or ECP030477711_RS26900 | -
3-deoxy-manno-octulosonate-8-phosphatase | H2O + 3-Deoxy-D-manno-octulosonate 8-phosphate → 3-Deoxy-D-manno-2-octulosonate + phosphate | cytosol | 3.1.3.45 | ECP030477711_RS19350 | -
3-deoxy-manno-octulosonate cytidylyltransferase | CTP + 3-Deoxy-D-manno-2-octulosonate → CMP-3-deoxy-D-manno-octulosonate + Diphosphate | cytosol | 2.7.7.38 | ECP030477711_RS06715 | -
3-deoxy-D-manno-octulosonic acid transferase | CMP-3-deoxy-D-manno-octulosonate + KDO-lipid IV(A) ⇌ CMP + H+ + KDO(2)-lipid IV(A) | cytosol | 2.4.99.13 | - | -
Endotoxin Synthesis (lauroyl transferase) | Dodecanoyl-ACP (n-C12:0ACP) + KDO(2)-lipid IV(A) → acyl carrier protein + KDO(2)-lipid IV(A) with laurate | cytosol | 2.3.1.- | ECP030477711_RS14400 or ECP030477711_RS07635 or ECP030477711_RS11705 | -
Endotoxin Synthesis (myristoyl transferase) | KDO(2)-lipid IV(A) with laurate + Myristoyl-ACP (n-C14:0ACP) → acyl carrier protein + KDO(2)-lipid (A) | cytosol | 2.3.1.- | - | -
heptosyltransferase I (LPS core synthesis) | ADP-L-glycero-D-manno-heptose + KDO(2)-lipid (A) → ADP + H+ + heptosyl-kdo2-lipidA | cytosol | 2.4.1.- | ECP030477711_RS21350 | -
heptosyltransferase II (LPS core synthesis) | ADP-L-glycero-D-manno-heptose + heptosyl-kdo2-lipidA → ADP + H+ + heptosyl-heptosyl-kdo2-lipidA | cytosol | 2.4.1.- | ECP030477711_RS21345 | -
LPS heptose kinase I (LPS core synthesis) | ATP + heptosyl-heptosyl-kdo2-lipidA → ADP + H+ + phospho-heptosyl-heptosyl-kdo2-lipidA | cytosol | 2.7.1.166 | ECP030477711_RS21385 | -
heptosyltransferase III (LPS core synthesis) | ADP-L-glycero-D-manno-heptose + phospho-heptosyl-heptosyl-kdo2-lipidA → ADP + H+ + heptosyl-phospho-heptosyl-heptosyl-kdo2-lipidA | cytosol | 2.4.1.- | ECP030477711_RS21395 | -
LPS heptose kinase II (LPS core synthesis) | ATP + heptosyl-phospho-heptosyl-heptosyl-kdo2-lipidA → ADP + H+ + phospho-heptosyl-phospho-heptosyl-heptosyl-kdo2-lipidA | cytosol | 2.7.1.167 | ECP030477711_RS21370 | -
3-deoxy-D-manno-octulosonic acid transferase III (LPS core biosynthesis) | CMP-3-deoxy-D-manno-octulosonate + phospho-heptosyl-phospho-heptosyl-heptosyl-kdo2-lipidA → CMP + H+ + kdo-phospho-heptosyl-phospho-heptosyl-heptosyl-kdo2-lipidA | cytosol | 2.4.99.12 | - | -
rhamnosyltransferase I (LPS core biosynthesis) | dTDP-L-rhamnose + kdo-phospho-heptosyl-phospho-heptosyl-heptosyl-kdo2-lipidA → dTDP + H+ + inner core oligosaccharide lipid A (E coli) | cytosol | 2.4.1.- | - | -
glucosyltransferase I (LPS core synthesis) | inner core oligosaccharide lipid A (E coli) + UDPglucose → glucosyl-inner core oligosaccharide lipid A + H+ + UDP | cytosol | 2.4.1.- | ECP030477711_RS21390 | -
galactosyltransferase I (LPS core synthesis) | glucosyl-inner core oligosaccharide lipid A + UDPglucose → galactosyl-glucosyl-inner core oligosaccharide lipid A + H+ + UDP | cytosol | 2.4.1.- | - | -
glucosyltransferase II (LPS core synthesis) | galactosyl-glucosyl-inner core oligosaccharide lipid A + UDPglucose → glucosyl-galactosyl-glucosyl-inner core oligosaccharide lipid A + H+ + UDP | cytosol | 2.4.1.- | - | -
glucosyltransferase III (LPS core synthesis) | glucosyl-galactosyl-glucosyl-inner core oligosaccharide lipid A + UDPglucose → glucosyl-glucosyl-galactosyl-glucosyl-inner core oligosaccharide lipid A + H+ + UDP | cytosol | 2.4.1.- | ECP030477711_RS21365 | -
heptosyltransferase IV (LPS core synthesis) | ADP-L-glycero-D-manno-heptose + glucosyl-glucosyl-galactosyl-glucosyl-inner core oligosaccharide lipid A → ADP + core oligosaccharide lipid A + H+ | cytosol | 2.4.1.56 | - | -
3-deoxy-D-manno-octulosonic acid transferase | CMP-3-deoxy-D-manno-octulosonate + 2,3,23-Tetrakis(beta-hydroxymyristoyl)-D-glucosaminyl-1,6-beta-D-glucosamine 1,4-bisphosphate → CMP + H+ + KDO-lipid IV(A) | cytosol | 2.4.99.12 | - | -
sedoheptulose 7-phosphate isomerase (reversible) | Sedoheptulose 7-phosphate ⇌ D-Glycero-D-manno-heptose 7-phosphate | cytosol | 5.3.1.- | - | -
D-glycero-D-manno-heptose 7-phosphate kinase | ATP + D-Glycero-D-manno-heptose 7-phosphate → ADP + D-Glycero-D-manno-heptose 1,7-bisphosphate + H+ | cytosol | 2.7.1.167, 2.7.7.70 | - | -
D-glycero-D-manno-heptose 1,7-bisphosphate phosphatase | D-Glycero-D-manno-heptose 1,7-bisphosphate + H2O → D-Glycero-D-manno-heptose 1-phosphate + phosphate | cytosol | 3.1.3.82, 3.1.3.83 | ECP030477711_RS02930 | -
D-glycero-D-manno-hepose 1-phosphate adenyltransferase | ATP + D-Glycero-D-manno-heptose 1-phosphate + H+ → ADP-D-glycero-D-manno-heptose + Diphosphate | cytosol | 2.7.1.167, 2.7.7.70 | - | -
ADP-D-glycero-D-manno-heptose epimerase | ADP-D-glycero-D-manno-heptose → ADP-L-glycero-D-manno-heptose | cytosol | 5.1.3.20 | ECP030477711_RS21340 | -
dTDP-4-dehydrorhamnose reductase, reversible | dTDP-4-dehydro-6-deoxy-L-mannose(2-) + H+ + NADPH ⇌ dTDP-L-rhamnose + NADP+ | cytosol | 1.1.1.133 | - | -
UDP-3-O-acetylglucosamine deacetylase | H2O + UDP-3-O-(3-hydroxytetradecanoyl)-N-acetylglucosamine → Acetate + UDP-3-O-(3-hydroxytetradecanoyl)-D-glucosamine | cytosol | 3.5.1.108 | ECP030477711_RS02375 | -
UDP-3-O-(3-hydroxymyristoyl)glucosamine acyltransferase | (R)-3-Hydroxytetradecanoyl-[acyl-carrier protein] + UDP-3-O-(3-hydroxytetradecanoyl)-D-glucosamine → acyl carrier protein + H+ + UDP-2,3-bis(3-hydroxytetradecanoyl)glucosamine | cytosol | 2.3.1.191 | ECP030477711_RS02820 | -
Lipid A disaccaride synthase | 2,3-Bis(3-hydroxytetradecanoyl)-beta-D-glucosaminyl 1-phosphate + UDP-2,3-bis(3-hydroxytetradecanoyl)glucosamine → H+ + Lipid A Disaccharide + UDP | cytosol | 2.4.1.182 | ECP030477711_RS02835 | -
Tetraacyldisaccharide 4kinase | ATP + Lipid A Disaccharide → ADP + H+ + 2,3,23-Tetrakis(beta-hydroxymyristoyl)-D-glucosaminyl-1,6-beta-D-glucosamine 1,4-bisphosphate | cytosol | 2.7.1.130 | ECP030477711_RS06700 | -
UDP-sugar hydrolase | H2O + UDP-2,3-bis(3-hydroxytetradecanoyl)glucosamine → 2 H+ + 2,3-Bis(3-hydroxytetradecanoyl)-beta-D-glucosaminyl 1-phosphate + UMP | cytosol | 3.6.1.45 | ECP030477711_RS04440 | -

Genes: ECP030477711_RS21340, ECP030477711_RS14400, ECP030477711_RS07635, ECP030477711_RS11705, ECP030477711_RS21390, ECP030477711_RS21365, ECP030477711_RS02930, ECP030477711_RS21385, ECP030477711_RS21370, ECP030477711_RS21350, ECP030477711_RS21345, ECP030477711_RS21395, ECP030477711_RS06715, ECP030477711_RS19350, ECP030477711_RS08355, ECP030477711_RS26900, ECP030477711_RS02835, ECP030477711_RS06700, ECP030477711_RS02820, ECP030477711_RS02375, ECP030477711_RS04440

Subsystem: Lipopolysaccharide biosynthesis